A KEGG organism pathway
Organism: Streptomyces sp. RLB1-33 (Prokaryotes > Bacteria > Actinomycetota > Streptomyces)
Derived from the reference map by orthology, which does not show that the pathway is active here.

## Reaction sequence 1 (genes listed for only part of it)
1) GTP => 2,5-Diamino-6-(5-phospho-D-ribosylamino)pyrimidin-4(3H)-one. GTP + 4 H2O <=> Formate + 2,5-Diamino-6-(5-phospho-D-ribosylamino)pyrimidin-4(3H)-one + 2 Orthophosphate (R00425, EC 3.5.4.25). Catalysed by GTP cyclohydrolase II: ribA (HEP84_25190), ribA (HEP84_40045), ribA (HEP84_42455); 3,4-dihydroxy 2-butanone 4-phosphate synthase / GTP cyclohydrolase II: HEP84_12145.
2) 2,5-Diamino-6-(5-phospho-D-ribosylamino)pyrimidin-4(3H)-one => 5-Amino-6-(5'-phosphoribosylamino)uracil. Reaction R03459. No gene is listed for this step.
3) 5-Amino-6-(5'-phosphoribosylamino)uracil => 5-Amino-6-(5'-phospho-D-ribitylamino)uracil. Reaction R03458. No gene is listed for this step.
4) 5-Amino-6-(5'-phospho-D-ribitylamino)uracil => 5-Amino-6-(1-D-ribitylamino)uracil. Reaction R07280. No gene is listed for this step.
5) New starting compound: D-Ribulose 5-phosphate => L-3,4-Dihydroxybutan-2-one 4-phosphate. D-Ribulose 5-phosphate <=> L-3,4-Dihydroxybutan-2-one 4-phosphate + Formate (R07281, EC 4.1.99.12). Catalysed by 3,4-dihydroxy 2-butanone 4-phosphate synthase / GTP cyclohydrolase II: HEP84_12145.
6) 5-Amino-6-(1-D-ribitylamino)uracil + L-3,4-Dihydroxybutan-2-one 4-phosphate => 6,7-Dimethyl-8-(D-ribityl)lumazine. 5-Amino-6-(1-D-ribitylamino)uracil + L-3,4-Dihydroxybutan-2-one 4-phosphate <=> 6,7-Dimethyl-8-(D-ribityl)lumazine + 2 H2O + Orthophosphate (R04457, EC 2.5.1.78). Catalysed by 6,7-dimethyl-8-ribityllumazine synthase: ribH (HEP84_12140).
7) 6,7-Dimethyl-8-(D-ribityl)lumazine => Riboflavin. 2 6,7-Dimethyl-8-(D-ribityl)lumazine <=> Riboflavin + 5-Amino-6-(1-D-ribitylamino)uracil (R00066, EC 2.5.1.9). Catalysed by riboflavin synthase: HEP84_12155.
8) Riboflavin => FMN. ATP + Riboflavin <=> ADP + FMN (R00549, EC 2.7.1.26). Catalysed by riboflavin kinase / FMN adenylyltransferase: HEP84_36545.
9) FMN => FAD. ATP + FMN <=> Diphosphate + FAD (R00161, EC 2.7.7.2). Catalysed by riboflavin kinase / FMN adenylyltransferase: HEP84_36545.

## Further reactions
Dimethylallyl phosphate + Reduced FMN => Prenylated FMNH2. Dimethylallyl phosphate + Reduced FMN <=> Prenylated FMNH2 + Orthophosphate (R11225, EC 2.5.1.129). Catalysed by flavin prenyltransferase: HEP84_03780, HEP84_29770.
FMN => Reduced FMN. Reduced FMN + NADP+ <=> FMN + NADPH + H+ (R05706, EC 1.5.1.38). Catalysed by FMN reductase: ssuE (HEP84_07075), HEP84_29450, HEP84_43085, HEP84_49710.

## Other genes on the map
HEP84_03790: non-oxidative hydroxyarylic acid decarboxylases subunit
HEP84_08280: non-oxidative hydroxyarylic acid decarboxylases subunit

Name of this pathway: Riboflavin metabolism - Streptomyces sp. RLB1-33
KEGG pathway strl00740
Class: Metabolism > Metabolism of cofactors and vitamins
